partial TCA cycle (obligate autotrophs) in Thalassiosira pseudonana
Subsystem of phaeogem Thalassiosira pseudonana, a genome-scale metabolic model of Thalassiosira pseudonana. It holds 5 reactions and 15 genes.

1. fumarate hydratase (FUMHYDR-RXN)
   (S)-malate <-> fumarate + H2O  (cytosol)
   Genes: (THAPSDRAFT_22464) or (THAPSDRAFT_24123) or (THAPSDRAFT_31993)

2. succinate dehydrogenase flavoprotein subunit (RXN-14971)
   an electron-transfer quinone + succinate <-> an electron-transfer quinol + fumarate  (cytosol)
   Genes: (THAPSDRAFT_42475) or (THAPSDRAFT_32945) or (THAPSDRAFT_9849) or (THAPSDRAFT_270145) or (THAPSDRAFT_269017)

3. IDH (ambiguous) (ISOCITDEH-RXN)
   D-threo-isocitrate + NADP+ <-> 2-oxoglutarate + CO2 + NADPH  (cytosol)
   Genes: (THAPSDRAFT_268875) or (THAPSDRAFT_21640) or (THAPSDRAFT_1456)

4. phosphoenolpyruvate carboxylase (PEPCARBOX-RXN)
   phosphoenolpyruvate + hydrogencarbonate -> phosphate + oxaloacetate  (cytosol)
   Genes: (THAPSDRAFT_268546 and THAPSDRAFT_34543) or (THAPSDRAFT_21725)

5. precursor of synthase (CITSYN-RXN)
   acetyl-CoA + H2O + oxaloacetate -> citrate + CoA + H+  (cytosol)
   Genes: THAPSDRAFT_11411